One subsystem of AGORA2 Escherichia coli KTE144, a genome-scale metabolic model of Escherichia coli KTE144, version 2.01: 4 reactions and 3 genes.

reaction | equation | compartment | EC | gene rule | PMID
Dimethylallyltranstransferase | Dimethylallyl diphosphate + Isopentenyl diphosphate => Geranyl diphosphate + Diphosphate | cytosol | 2.5.1.1 | A1YY_RS07190 and unknown genes and A1YY_RS21190 | -
Geranyltranstransferase | Geranyl diphosphate + Isopentenyl diphosphate => Farnesyl diphosphate + Diphosphate | cytosol | 2.5.1.10 | (A1YY_RS07190 and unknown genes and A1YY_RS21190) or A1YY_RS21190 | -
Farnesyltranstransferase | Farnesyl diphosphate + Isopentenyl diphosphate => 2-trans,6-trans,10-trans-geranylgeranyl diphosphate(3-) + Diphosphate | cytosol | 2.5.1.29 | A1YY_RS07190 | -
Farnesyltranstransferase (Trans, Trans, Cis-Geranylgeranyl Diphosphate-Generating) | Farnesyl diphosphate + Isopentenyl diphosphate => Diphosphate + trans,trans,cis-Geranylgeranyl diphosphate | cytosol | 2.5.1.- | A1YY_RS00385 | -

Genes: A1YY_RS07190, A1YY_RS21190, A1YY_RS00385

Subsystem: Cholesterol metabolism